One subsystem of allOutput (diCenzo-GC/S_meliloti_pSymA_swapping), a genome-scale metabolic model of an organism or community that the file does not name: 16 reactions and 25 genes.
The model file names no subsystems; reactions are grouped by the subsystem or pathway that their identifiers have in BiGG, VMH, KEGG or MetaCyc, so a group may be only a fragment of its pathway.

- UDP-L-arabinose <=> UDP-xylose in the cytosol. UDP-L-arabinose 4-epimerase (EC 5.1.3.5), encoded by Annotation_Ak83.CDS.9206.
- ATP + GLUM <=> ADP + D-Glucosamine phosphate in the cytosol. ATP:D-glucosamine phosphotransferase (EC 2.7.1.1, 2.7.1.8), encoded by Annotation_Ak83.CDS.14338.
- H2O + D-Glucosamine phosphate => NH3 + D-fructose-6-phosphate in the cytosol. D-Glucosamine-6-phosphate ketol-isomerase(deaminating) (EC 3.5.99.6), encoded by Annotation_Ak83.CDS.10458 or Annotation_Ak83.CDS.14340.
- H2O + N-Acetyl-D-glucosamine 6-phosphate <=> Acetate + D-Glucosamine phosphate in the cytosol. N-Acetyl-D-glucosamine-6-phosphate amidohydrolase (EC 3.5.1.25), encoded by Annotation_Ak83.CDS.14341.
- D-Glucosamine1-phosphate <=> D-Glucosamine phosphate in the cytosol. D-Glucosamine 1-phosphate 1,6-phosphomutase (EC 5.4.2.10), encoded by Annotation_Ak83.CDS.13597.
- UDP-glucose + Sulfite <=> H2O + UDP-6-sulfoquinovose in the cytosol. UDP-6-sulfo-6-deoxyglucose sulfohydrolase (EC 3.13.1.1), encoded by Annotation_Ak83.CDS.13608.
- H2O + Chitobiose => 2 N-Acetyl-D-glucosamine in the cytosol. Hexosaminidase (EC 3.2.1.52), encoded by Annotation_Ak83.CDS.10357.
- ATP + N-Acetyl-D-glucosamine <=> ADP + N-Acetyl-D-glucosamine 6-phosphate in the cytosol. ATP:N-acetyl-D-glucosamine 6-phosphotransferase (EC 2.7.1.59), encoded by Annotation_Ak83.CDS.14338.
- Neu5Ac <=> Pyruvate + N-Acetyl-D-mannosamine in the cytosol. N-Acetylneuraminate pyruvate-lyase (EC 2.7.1.59, 4.1.3.3, 4.2.1.66), encoded by Annotation_Ak83.CDS.9355.
- ATP + N-Acetyl-D-mannosamine <=> ADP + N-Acetylmannosamine 6-phosphate in the cytosol. ATP:N-acyl-D-mannosamine 6-phosphotransferase (EC 2.7.1.60), encoded by Annotation_Ak83.CDS.14343.
- CDP-glucose => H2O + CDP-4-dehydro-6-deoxy-D-glucose in the cytosol. CDPglucose 4,6-hydro-lyase (EC 4.2.1.45), encoded by Annotation_Ak83.CDS.9961.
- NADP + UDP-MurNAc <=> NADPH + H+ + UDP-N-acetylglucosamine enolpyruvate in the cytosol. UDP-N-acetylmuramate:NADP+ oxidoreductase (EC 1.1.1.158, 1.3.1.98), encoded by Annotation_Ak83.CDS.12961.
- Acetyl-CoA + D-Glucosamine1-phosphate => CoA + H+ + N-Acetyl-D-glucosamine1-phosphate in the cytosol. Acetyl-CoA:D-glucosamine-1-phosphate N-acetyltransferase (EC 2.3.1.157), encoded by (Annotation_Ak83.CDS.12378 and Annotation_Ak83.CDS.12378) or ((Annotation_Ak83.CDS.10630) and (Annotation_Ak83.CDS.10630)).
- UTP + N-Acetyl-D-glucosamine1-phosphate <=> PPi + UDP-N-acetylglucosamine in the cytosol. UTP:N-acetyl-alpha-D-glucosamine-1-phosphate uridylyltransferase (EC 2.7.7.23), encoded by (Annotation_Ak83.CDS.12378 and Annotation_Ak83.CDS.12378) or ((Annotation_Ak83.CDS.10630) and (Annotation_Ak83.CDS.10630)).
- UDP-N-acetylglucosamine <=> UDP-N-acetyl-D-galactosamine in the cytosol. UDP-N-acetyl-D-glucosamine 4-epimerase (EC 5.1.3.2, 5.1.3.7), encoded by (Annotation_Ak83.CDS.10127 or Annotation_Ak83.CDS.11018 or Annotation_Ak83.CDS.11950 or Annotation_Ak83.CDS.14249 or Annotation_Ak83.CDS.14488 or Annotation_Ak83.CDS.9206 or Annotation_Ak83.CDS.10448 or Annotation_Ak83.CDS.13610) or (Annotation_Ak83.CDS.8835 or Annotation_Ak83.CDS.8348 or Annotation_Ak83.CDS.10626).
- Phosphoenolpyruvate + UDP-N-acetylglucosamine => H+ + Phosphate + UDP-N-acetylglucosamine enolpyruvate in the cytosol. Phosphoenolpyruvate:UDP-N-acetyl-D-glucosamine (EC 2.5.1.7), encoded by Annotation_Ak83.CDS.11116.

Genes: Annotation_Ak83.CDS.14338, Annotation_Ak83.CDS.9206, Annotation_Ak83.CDS.14343, Annotation_Ak83.CDS.13608, Annotation_Ak83.CDS.10357, Annotation_Ak83.CDS.12378, Annotation_Ak83.CDS.10630, Annotation_Ak83.CDS.10127, Annotation_Ak83.CDS.11018, Annotation_Ak83.CDS.11950, Annotation_Ak83.CDS.14249, Annotation_Ak83.CDS.14488, Annotation_Ak83.CDS.10448, Annotation_Ak83.CDS.13610, Annotation_Ak83.CDS.8835, Annotation_Ak83.CDS.8348, Annotation_Ak83.CDS.10626, Annotation_Ak83.CDS.11116, Annotation_Ak83.CDS.10458, Annotation_Ak83.CDS.14340, Annotation_Ak83.CDS.9355, Annotation_Ak83.CDS.14341, Annotation_Ak83.CDS.13597, Annotation_Ak83.CDS.9961, Annotation_Ak83.CDS.12961

Subsystem: Amino sugar and nucleotide sugar metabolism